Valine, leucine and isoleucine degradation in an organism or community that the file does not name
Subsystem of GCF_009696405.1 (pascalaldo/bigg_models_data), a genome-scale metabolic model of an organism or community that the file does not name. It holds 3 reactions and 3 genes.
The model file names no subsystems; reactions are grouped by the subsystem or pathway that their identifiers have in BiGG, VMH, KEGG or MetaCyc, so a group may be only a fragment of its pathway.

- Trans-2-Methylbut-2-enoyl-CoA + H2O → (S)-3-Hydroxy-2-methylbutyryl-CoA in the cytosol. 2 Methylprop 2 enoyl CoA  2 Methylbut 2 enoyl CoA (EC 4.2.1.17), encoded by CLOINNGCF_009696405_18790. Rhea 31119, 31120; KEGG R04204; MetaNetX MNXR97894.
- (S)-3-Hydroxy-2-methylbutyryl-CoA + NAD+ ⇌ 2-Methyl-3-acetoacetyl-CoA + H+ + NADH in the cytosol. 3 hydroxyacyl CoA dehydrogenase  2 Methylacetoacetyl CoA (EC 1.1.1.178, 1.1.1.35), encoded by CLOINNGCF_009696405_17595. Rhea 13281, 13282; KEGG R04203; MetaNetX MNXR100550.
- 2-Methyl-3-acetoacetyl-CoA + CoA → Acetyl-CoA + Propanoyl-CoA in the cytosol. 2-Methylacetyl-CoA thiolase (EC 2.3.1.16, 2.3.1.9), encoded by CLOINNGCF_009696405_18765. Rhea 30719, 30720; KEGG R00927; MetaNetX MNXR95195.